Glyoxylate and dicarboxylate metabolism in Flavisolibacter ginsengisoli
Subsystem of 462367.0 (lanl/friendlyNets), a genome-scale metabolic model of Flavisolibacter ginsengisoli. It holds 5 reactions and 4 genes.
The model file names no subsystems; reactions are grouped by the subsystem or pathway that their identifiers have in BiGG, VMH, KEGG or MetaCyc, so a group may be only a fragment of its pathway.

1. hydroxypyruvate aldose-ketose-isomerase (rxn01015_c0), EC 5.3.1.22
   Hydroxypyruvate ⇌ Tartronate semialdehyde  (cytosol)
   Genes: SHF25123.1

2. hydrogen-peroxide:hydrogen-peroxide oxidoreductase (rxn00006_c0), EC 1.11.1.21, 1.11.1.6
   2 H2O + O2 → 2 H2O2  (cytosol)
   Genes: SHE40824.1

3. Glycolate:oxygen 2-oxidoreductase (rxn00333_c0), EC 1.1.3.15
   Glycolate + O2 → H2O2 + Glyoxalate  (cytosol)
   Genes: SHF84147.1

4. isocitrate glyoxylate-lyase (succinate-forming) (rxn00336_c0), EC 4.1.3.1
   Succinate + Glyoxalate → Isocitrate  (cytosol)

5. L-Glutamate:ferredoxin oxidoreductase (transaminating) (rxn12822_c0), EC 1.4.7.1
   2 L-Glutamate + 2 Oxidizedferredoxin ⇌ 2-Oxoglutarate + L-Glutamine + 2 H+ + 2 Reducedferredoxin  (cytosol)
   Genes: SHG03713.1

Genes: SHF25123.1, SHE40824.1, SHF84147.1, SHG03713.1